SRR9222511.asm1 (Gibbons-Lab/2021_microbiome_course_data): TCA cycle
Organism: an organism or community that the file does not name
5 reactions and 10 genes.
The model file names no subsystems; reactions are grouped by the subsystem or pathway that their identifiers have in BiGG, VMH, KEGG or MetaCyc, so a group may be only a fragment of its pathway.

1. FRD5, EC 1.3.99.1
   Fumarate + Menaquinol 6 → Menaquinone 6 + Succinate  (cytosol)

2. 2-oxoglutarate synthase (rev) (OOR3r), EC 1.2.7.3
   2-Oxoglutarate + CoA + Oxidized ferredoxin → H+ + CO2 + Reduced ferredoxin + Succinyl-CoA  (cytosol)
   Genes: k141_154_3 and k141_610_132

3. Pyruvate carboxylase (PC), EC 6.4.1.1
   ATP + Bicarbonate + Pyruvate → ADP + H+ + Oxaloacetate + Phosphate  (cytosol)
   Genes: k141_1994_29 or k141_2084_2 or k141_2609_37 or (k141_1994_30 and k141_2084_2)

4. Pyruvate dehydrogenase (dihydrolipoamide dehydrogenase) reversible (PDHcr), EC 1.8.1.4
   Dihydrolipoamide + NAD+ → H+ + Lipoamide + NADH  (cytosol)
   Genes: k141_1619_3 or k141_2164_1 or k141_297_120 or k141_610_11

5. Oxoglutarate dehydrogenase (lipoamide) (AKGDa), EC 1.2.4.2
   2-Oxoglutarate + H+ + Lipoamide ⇌ CO2 + S Succinyldihydrolipoamide  (cytosol)